Biosynthesis of amino acids - Rhodanobacter thiooxydans
KEGG pathway rth01230
Organism: Rhodanobacter thiooxydans (Prokaryotes > Bacteria > other Gammaproteobacteria > Rhodanobacter)
Projected from a reference pathway through KEGG orthologs, so not all of it need apply to this organism.
Class: Pathway map

Valine/isoleucine biosynthesis, pyruvate => valine / 2-oxobutanoate => isoleucine (module M00019, complete in this genome):
1. Pyruvate => (S)-2-Acetolactate. (S)-2-Acetolactate + CO2 <=> 2 Pyruvate (R00226, EC 2.2.1.6). Catalysed by acetolactate synthase I/II/III large subunit: ilvB (LRK53_03085), LRK53_11830; acetolactate synthase I/III small subunit: ilvN (LRK53_03080).
2. (S)-2-Acetolactate <=> 3-Hydroxy-3-methyl-2-oxobutanoic acid (R05071, EC 1.1.1.86). Catalysed by ketol-acid reductoisomerase: ilvC (LRK53_03090).
3. 3-Hydroxy-3-methyl-2-oxobutanoic acid => (R)-2,3-Dihydroxy-3-methylbutanoate. (R)-2,3-Dihydroxy-3-methylbutanoate + NADP+ <=> 3-Hydroxy-3-methyl-2-oxobutanoic acid + NADPH + H+ (R04440, EC 1.1.1.86). Catalysed by ketol-acid reductoisomerase: ilvC.
- Alternative to steps 2-3: (S)-2-Acetolactate => (R)-2,3-Dihydroxy-3-methylbutanoate. (R)-2,3-Dihydroxy-3-methylbutanoate + NADP+ <=> (S)-2-Acetolactate + NADPH + H+ (R04439, EC 1.1.1.86). Catalysed by ketol-acid reductoisomerase: ilvC.
4. (R)-2,3-Dihydroxy-3-methylbutanoate => 3-Methyl-2-oxobutanoic acid. (R)-2,3-Dihydroxy-3-methylbutanoate <=> 3-Methyl-2-oxobutanoic acid + H2O (R04441, EC 4.2.1.9). Catalysed by dihydroxy-acid dehydratase: LRK53_03095.
5. 3-Methyl-2-oxobutanoic acid <=> L-Valine. L-Valine + 2-Oxoglutarate <=> 3-Methyl-2-oxobutanoic acid + L-Glutamate (R01214, EC 2.6.1.42). Catalysed by branched-chain amino acid aminotransferase: LRK53_03115, LRK53_16515.
6. New starting compound: 2-Oxobutanoate => (S)-2-Aceto-2-hydroxybutanoate. Pyruvate + 2-Oxobutanoate <=> (S)-2-Aceto-2-hydroxybutanoate + CO2 (R08648, EC 2.2.1.6). Catalysed by acetolactate synthase I/II/III large subunit: ilvB, LRK53_11830; acetolactate synthase I/III small subunit: ilvN.
7. (S)-2-Aceto-2-hydroxybutanoate <=> (R)-3-Hydroxy-3-methyl-2-oxopentanoate (R05069, EC 1.1.1.86). Catalysed by ketol-acid reductoisomerase: ilvC.
8. (R)-3-Hydroxy-3-methyl-2-oxopentanoate => (R)-2,3-Dihydroxy-3-methylpentanoate. (R)-2,3-Dihydroxy-3-methylpentanoate + NADP+ <=> (R)-3-Hydroxy-3-methyl-2-oxopentanoate + NADPH + H+ (R05068, EC 1.1.1.86). Catalysed by ketol-acid reductoisomerase: ilvC.
9. (R)-2,3-Dihydroxy-3-methylpentanoate => (S)-3-Methyl-2-oxopentanoic acid. (R)-2,3-Dihydroxy-3-methylpentanoate <=> (S)-3-Methyl-2-oxopentanoic acid + H2O (R05070, EC 4.2.1.9). Catalysed by dihydroxy-acid dehydratase: LRK53_03095.
10. (S)-3-Methyl-2-oxopentanoic acid <=> L-Isoleucine. L-Isoleucine + 2-Oxoglutarate <=> (S)-3-Methyl-2-oxopentanoic acid + L-Glutamate (R02199, EC 2.6.1.42). Catalysed by branched-chain amino acid aminotransferase: LRK53_03115, LRK53_16515.

Lysine biosynthesis, succinyl-DAP pathway, aspartate => lysine (module M00016, complete in this genome):
1. L-Aspartate => 4-Phospho-L-aspartate. ATP + L-Aspartate <=> ADP + 4-Phospho-L-aspartate (R00480, EC 2.7.2.4). Catalysed by bifunctional diaminopimelate decarboxylase / aspartate kinase: LRK53_15945.
2. 4-Phospho-L-aspartate => L-Aspartate 4-semialdehyde. L-Aspartate 4-semialdehyde + Orthophosphate + NADP+ <=> 4-Phospho-L-aspartate + NADPH + H+ (R02291, EC 1.2.1.11). Catalysed by aspartate-semialdehyde dehydrogenase: LRK53_08320.
3. L-Aspartate 4-semialdehyde => (2S,4S)-4-Hydroxy-2,3,4,5-tetrahydrodipicolinate. L-Aspartate 4-semialdehyde + Pyruvate <=> (2S,4S)-4-Hydroxy-2,3,4,5-tetrahydrodipicolinate + H2O (R10147, EC 4.3.3.7). Catalysed by 4-hydroxy-tetrahydrodipicolinate synthase: dapA (LRK53_13535).
4. (2S,4S)-4-Hydroxy-2,3,4,5-tetrahydrodipicolinate => 2,3,4,5-Tetrahydrodipicolinate. 2,3,4,5-Tetrahydrodipicolinate + NAD+ + H2O <=> (2S,4S)-4-Hydroxy-2,3,4,5-tetrahydrodipicolinate + NADH + H+ (R04198, EC 1.17.1.8). Catalysed by 4-hydroxy-tetrahydrodipicolinate reductase: dapB (LRK53_04195), dapB (LRK53_11375). Alternatively: 2,3,4,5-Tetrahydrodipicolinate + NADP+ + H2O <=> (2S,4S)-4-Hydroxy-2,3,4,5-tetrahydrodipicolinate + NADPH + H+ (R04199, EC 1.17.1.8). Catalysed by 4-hydroxy-tetrahydrodipicolinate reductase: dapB.
5. 2,3,4,5-Tetrahydrodipicolinate => N-Succinyl-2-L-amino-6-oxoheptanedioate. Succinyl-CoA + 2,3,4,5-Tetrahydrodipicolinate + H2O <=> CoA + N-Succinyl-2-L-amino-6-oxoheptanedioate (R04365, EC 2.3.1.117). Catalysed by 2,3,4,5-tetrahydropyridine-2,6-dicarboxylate N-succinyltransferase: dapD (LRK53_14355).
6. N-Succinyl-2-L-amino-6-oxoheptanedioate => N-Succinyl-LL-2,6-diaminoheptanedioate. N-Succinyl-LL-2,6-diaminoheptanedioate + 2-Oxoglutarate <=> N-Succinyl-2-L-amino-6-oxoheptanedioate + L-Glutamate (R04475, EC 2.6.1.17). Catalysed by acetylornithine/N-succinyldiaminopimelate aminotransferase: LRK53_01815.
7. N-Succinyl-LL-2,6-diaminoheptanedioate => LL-2,6-Diaminoheptanedioate. N-Succinyl-LL-2,6-diaminoheptanedioate + H2O <=> Succinate + LL-2,6-Diaminoheptanedioate (R02734, EC 3.5.1.18). Catalysed by succinyl-diaminopimelate desuccinylase: dapE (LRK53_14340).
8. LL-2,6-Diaminoheptanedioate <=> meso-2,6-Diaminoheptanedioate (R02735, EC 5.1.1.7). Catalysed by diaminopimelate epimerase: dapF (LRK53_02325).
9. meso-2,6-Diaminoheptanedioate => L-Lysine. meso-2,6-Diaminoheptanedioate <=> L-Lysine + CO2 (R00451, EC 4.1.1.20). Catalysed by diaminopimelate decarboxylase: lysA (LRK53_17040); bifunctional diaminopimelate decarboxylase / aspartate kinase: LRK53_15945.

Histidine biosynthesis, PRPP => histidine (module M00026, complete in this genome):
1. 5-Phospho-alpha-D-ribose 1-diphosphate => 1-(5-Phospho-D-ribosyl)-ATP. 1-(5-Phospho-D-ribosyl)-ATP + Diphosphate <=> ATP + 5-Phospho-alpha-D-ribose 1-diphosphate (R01071, EC 2.4.2.17). Catalysed by ATP phosphoribosyltransferase: hisG (LRK53_08455).
2. 1-(5-Phospho-D-ribosyl)-ATP => Phosphoribosyl-AMP. 1-(5-Phospho-D-ribosyl)-ATP + H2O <=> Phosphoribosyl-AMP + Diphosphate (R04035, EC 3.6.1.31). Catalysed by phosphoribosyl-AMP cyclohydrolase / phosphoribosyl-ATP pyrophosphohydrolase: hisIE (LRK53_08490).
3. Phosphoribosyl-AMP => 5-(5-Phospho-D-ribosylaminoformimino)-1-(5-phosphoribosyl)-imidazole-4-carboxamide. Phosphoribosyl-AMP + H2O <=> 5-(5-Phospho-D-ribosylaminoformimino)-1-(5-phosphoribosyl)-imidazole-4-carboxamide (R04037, EC 3.5.4.19). Catalysed by phosphoribosyl-AMP cyclohydrolase / phosphoribosyl-ATP pyrophosphohydrolase: hisIE.
4. 5-(5-Phospho-D-ribosylaminoformimino)-1-(5-phosphoribosyl)-imidazole-4-carboxamide <=> N-(5'-Phospho-D-1'-ribulosylformimino)-5-amino-1-(5''-phospho-D-ribosyl)-4-imidazolecarboxamide (R04640, EC 5.3.1.16). Catalysed by phosphoribosylformimino-5-aminoimidazole carboxamide ribotide isomerase: hisA (LRK53_08480).
5. N-(5'-Phospho-D-1'-ribulosylformimino)-5-amino-1-(5''-phospho-D-ribosyl)-4-imidazolecarboxamide => D-erythro-1-(Imidazol-4-yl)glycerol 3-phosphate. N-(5'-Phospho-D-1'-ribulosylformimino)-5-amino-1-(5''-phospho-D-ribosyl)-4-imidazolecarboxamide + L-Glutamine <=> D-erythro-1-(Imidazol-4-yl)glycerol 3-phosphate + 1-(5'-Phosphoribosyl)-5-amino-4-imidazolecarboxamide + L-Glutamate (R04558, EC 4.3.2.10). Catalysed by imidazole glycerol-phosphate synthase subunit HisF: hisF (LRK53_08485); imidazole glycerol-phosphate synthase subunit HisH: hisH (LRK53_08475).
6. D-erythro-1-(Imidazol-4-yl)glycerol 3-phosphate => 3-(Imidazol-4-yl)-2-oxopropyl phosphate. D-erythro-1-(Imidazol-4-yl)glycerol 3-phosphate <=> 3-(Imidazol-4-yl)-2-oxopropyl phosphate + H2O (R03457, EC 4.2.1.19). Catalysed by imidazoleglycerol-phosphate dehydratase / histidinol-phosphatase: hisB (LRK53_08470).
7. 3-(Imidazol-4-yl)-2-oxopropyl phosphate => L-Histidinol phosphate. L-Histidinol phosphate + 2-Oxoglutarate <=> 3-(Imidazol-4-yl)-2-oxopropyl phosphate + L-Glutamate (R03243, EC 2.6.1.9). Catalysed by histidinol-phosphate aminotransferase: hisC (LRK53_08465).
8. L-Histidinol phosphate => L-Histidinol. L-Histidinol phosphate + H2O <=> L-Histidinol + Orthophosphate (R03013, EC 3.1.3.15). Catalysed by imidazoleglycerol-phosphate dehydratase / histidinol-phosphatase: hisB; histidinol-phosphatase: LRK53_05785.
9. L-Histidinol => L-Histidinal. L-Histidinol + NAD+ <=> L-Histidinal + NADH + H+ (R03012, EC 1.1.1.23). Catalysed by histidinol dehydrogenase: hisD (LRK53_08460).
10. L-Histidinal => L-Histidine. L-Histidinal + H2O + NAD+ <=> L-Histidine + NADH + H+ (R01163, EC 1.1.1.23). Catalysed by histidinol dehydrogenase: hisD.

Arginine biosynthesis, glutamate => acetylcitrulline => arginine (module M00845, complete in this genome):
1. L-Glutamate => N-Acetyl-L-glutamate. Acetyl-CoA + L-Glutamate <=> CoA + N-Acetyl-L-glutamate (R00259, EC 2.3.1.1). Catalysed by bifunctional N-acetylglutamate synthase/kinase: LRK53_07555.
2. N-Acetyl-L-glutamate => N-Acetyl-L-glutamate 5-phosphate. ATP + N-Acetyl-L-glutamate <=> ADP + N-Acetyl-L-glutamate 5-phosphate (R02649, EC 2.7.2.8). Catalysed by bifunctional N-acetylglutamate synthase/kinase: LRK53_07555.
3. N-Acetyl-L-glutamate 5-phosphate => N-Acetyl-L-glutamate 5-semialdehyde. N-Acetyl-L-glutamate 5-semialdehyde + Orthophosphate + NADP+ <=> N-Acetyl-L-glutamate 5-phosphate + NADPH + H+ (R03443, EC 1.2.1.38). Catalysed by N-acetyl-gamma-glutamyl-phosphate reductase: argC (LRK53_07560).
4. N-Acetyl-L-glutamate 5-semialdehyde => N-Acetylornithine. N-Acetylornithine + 2-Oxoglutarate <=> N-Acetyl-L-glutamate 5-semialdehyde + L-Glutamate (R02283, EC 2.6.1.11). Catalysed by acetylornithine/N-succinyldiaminopimelate aminotransferase: LRK53_01815.
5. N-Acetylornithine + Carbamoyl phosphate => N-Acetyl-L-citrulline. Carbamoyl phosphate + N-Acetylornithine <=> Orthophosphate + N-Acetyl-L-citrulline (R07245, EC 2.1.3.9). Catalysed by N-acetylornithine carbamoyltransferase: LRK53_07530.
6. N-Acetyl-L-citrulline => L-Citrulline. N-Acetyl-L-citrulline + H2O <=> Acetate + L-Citrulline (R09107, EC 3.5.1.16). Catalysed by acetylornithine deacetylase: LRK53_07550.
7. L-Citrulline + L-Aspartate => N-(L-Arginino)succinate. ATP + L-Citrulline + L-Aspartate <=> AMP + Diphosphate + N-(L-Arginino)succinate (R01954, EC 6.3.4.5). Catalysed by argininosuccinate synthase: LRK53_07545.
8. N-(L-Arginino)succinate => L-Arginine + Fumarate. N-(L-Arginino)succinate <=> Fumarate + L-Arginine (R01086, EC 4.3.2.1). Catalysed by argininosuccinate lyase: LRK53_07565.

Shikimate pathway, phosphoenolpyruvate + erythrose-4P => chorismate (module M00022, complete in this genome):
1. Phosphoenolpyruvate + D-Erythrose 4-phosphate => 2-Dehydro-3-deoxy-D-arabino-heptonate 7-phosphate. Phosphoenolpyruvate + D-Erythrose 4-phosphate + H2O <=> 2-Dehydro-3-deoxy-D-arabino-heptonate 7-phosphate + Orthophosphate (R01826, EC 2.5.1.54). Catalysed by 3-deoxy-7-phosphoheptulonate synthase: LRK53_06505, LRK53_07220.
2. 2-Dehydro-3-deoxy-D-arabino-heptonate 7-phosphate => 3-Dehydroquinate. 2-Dehydro-3-deoxy-D-arabino-heptonate 7-phosphate <=> 3-Dehydroquinate + Orthophosphate (R03083, EC 4.2.3.4). Catalysed by 3-dehydroquinate synthase: aroB (LRK53_05620).
3. 3-Dehydroquinate => 3-Dehydroshikimate. 3-Dehydroquinate <=> 3-Dehydroshikimate + H2O (R03084, EC 4.2.1.10). Catalysed by 3-dehydroquinate dehydratase II: aroQ (LRK53_01620).
4. 3-Dehydroshikimate => Shikimate. Shikimate + NADP+ <=> 3-Dehydroshikimate + NADPH + H+ (R02413, EC 1.1.1.25). Catalysed by shikimate dehydrogenase: aroE (LRK53_02375).
5. Shikimate => Shikimate 3-phosphate. ATP + Shikimate <=> ADP + Shikimate 3-phosphate (R02412, EC 2.7.1.71). Catalysed by shikimate kinase: LRK53_05625.
6. Shikimate 3-phosphate => 5-O-(1-Carboxyvinyl)-3-phosphoshikimate. Phosphoenolpyruvate + Shikimate 3-phosphate <=> Orthophosphate + 5-O-(1-Carboxyvinyl)-3-phosphoshikimate (R03460, EC 2.5.1.19). Catalysed by 3-phosphoshikimate 1-carboxyvinyltransferase: aroA (LRK53_09760).
7. 5-O-(1-Carboxyvinyl)-3-phosphoshikimate => Chorismate. 5-O-(1-Carboxyvinyl)-3-phosphoshikimate <=> Chorismate + Orthophosphate (R01714, EC 4.2.3.5). Catalysed by chorismate synthase: aroC (LRK53_08310).

Glycolysis, core module involving three-carbon compounds (module M00002, complete in this genome):
1. Glycerone phosphate <=> D-Glyceraldehyde 3-phosphate. D-Glyceraldehyde 3-phosphate <=> Glycerone phosphate (R01015, EC 5.3.1.1). Catalysed by triosephosphate isomerase (TIM): tpiA (LRK53_11495).
2. D-Glyceraldehyde 3-phosphate <=> 3-Phospho-D-glyceroyl phosphate. D-Glyceraldehyde 3-phosphate + Orthophosphate + NAD+ <=> 3-Phospho-D-glyceroyl phosphate + NADH + H+ (R01061, EC 1.2.1.12, 1.2.1.59). Catalysed by glyceraldehyde 3-phosphate dehydrogenase (phosphorylating): gap (LRK53_17145); glyceraldehyde-3-phosphate dehydrogenase (NAD(P)+) (phosphorylating): LRK53_00195. Alternatively: D-Glyceraldehyde 3-phosphate + Orthophosphate + NADP+ <=> 3-Phospho-D-glyceroyl phosphate + NADPH + H+ (R01063, EC 1.2.1.59). Catalysed by glyceraldehyde-3-phosphate dehydrogenase (NAD(P)+) (phosphorylating): LRK53_00195.
3. 3-Phospho-D-glyceroyl phosphate <=> 3-Phospho-D-glycerate. ATP + 3-Phospho-D-glycerate <=> ADP + 3-Phospho-D-glyceroyl phosphate (R01512, EC 2.7.2.3). Catalysed by phosphoglycerate kinase: LRK53_04285.
4. 3-Phospho-D-glycerate <=> 2-Phospho-D-glycerate. 2-Phospho-D-glycerate <=> 3-Phospho-D-glycerate (R01518, EC 5.4.2.11). Catalysed by 2,3-bisphosphoglycerate-dependent phosphoglycerate mutase: gpmA (LRK53_02545), LRK53_10995.
5. 2-Phospho-D-glycerate <=> Phosphoenolpyruvate. 2-Phospho-D-glycerate <=> Phosphoenolpyruvate + H2O (R00658, EC 4.2.1.11). Catalysed by enolase 1/2/3: eno (LRK53_10955), eno (LRK53_12305).
6. Phosphoenolpyruvate => Pyruvate. ATP + Pyruvate <=> ADP + Phosphoenolpyruvate (R00200, EC 2.7.1.40). Catalysed by pyruvate kinase: pyk (LRK53_17135).

Tryptophan biosynthesis, chorismate => tryptophan (module M00023, complete in this genome):
1. Chorismate => Anthranilate. Chorismate + Ammonia <=> Anthranilate + Pyruvate + H2O (R00985, EC 4.1.3.27). Catalysed by anthranilate synthase component I: trpE (LRK53_17085); anthranilate synthase component II: LRK53_16995. Alternatively: Chorismate + L-Glutamine <=> Anthranilate + Pyruvate + L-Glutamate (R00986, EC 4.1.3.27). Catalysed by anthranilate synthase component I: trpE; anthranilate synthase component II: LRK53_16995.
2. Anthranilate => N-(5-Phospho-D-ribosyl)anthranilate. N-(5-Phospho-D-ribosyl)anthranilate + Diphosphate <=> Anthranilate + 5-Phospho-alpha-D-ribose 1-diphosphate (R01073, EC 2.4.2.18). Catalysed by anthranilate phosphoribosyltransferase: trpD (LRK53_16990).
3. N-(5-Phospho-D-ribosyl)anthranilate <=> 1-(2-Carboxyphenylamino)-1-deoxy-D-ribulose 5-phosphate (R03509, EC 5.3.1.24). Catalysed by phosphoribosylanthranilate isomerase: LRK53_08340.
4. 1-(2-Carboxyphenylamino)-1-deoxy-D-ribulose 5-phosphate => Indoleglycerol phosphate. 1-(2-Carboxyphenylamino)-1-deoxy-D-ribulose 5-phosphate <=> Indoleglycerol phosphate + CO2 + H2O (R03508, EC 4.1.1.48). Catalysed by indole-3-glycerol phosphate synthase: trpC (LRK53_16985).
5. Indoleglycerol phosphate => L-Tryptophan. L-Serine + Indoleglycerol phosphate <=> L-Tryptophan + D-Glyceraldehyde 3-phosphate + H2O (R02722, EC 4.2.1.20). Catalysed by tryptophan synthase alpha chain: trpA (LRK53_08355); tryptophan synthase beta chain: trpB (LRK53_08350).

Threonine biosynthesis, aspartate => homoserine => threonine (module M00018, complete in this genome):
1. L-Aspartate => 4-Phospho-L-aspartate. Reaction R00480 (LRK53_15945), as in step 1 of module M00016.
2. 4-Phospho-L-aspartate => L-Aspartate 4-semialdehyde. Reaction R02291 (LRK53_08320), as in step 2 of module M00016.
3. L-Aspartate 4-semialdehyde => L-Homoserine. L-Homoserine + NAD+ <=> L-Aspartate 4-semialdehyde + NADH + H+ (R01773, EC 1.1.1.3). Catalysed by homoserine dehydrogenase: LRK53_03165, LRK53_04705. Alternatively: L-Homoserine + NADP+ <=> L-Aspartate 4-semialdehyde + NADPH + H+ (R01775, EC 1.1.1.3). Catalysed by homoserine dehydrogenase: LRK53_03165, LRK53_04705.
4. L-Homoserine => O-Phospho-L-homoserine. ATP + L-Homoserine <=> ADP + O-Phospho-L-homoserine (R01771, EC 2.7.1.39). Catalysed by homoserine kinase: LRK53_03160.
5. O-Phospho-L-homoserine => L-Threonine. O-Phospho-L-homoserine + H2O <=> L-Threonine + Orthophosphate (R01466, EC 4.2.3.1). Catalysed by threonine synthase: thrC (LRK53_03155).

Pentose phosphate pathway, non-oxidative phase, fructose-6P => ribose-5P (module M00007, complete in this genome):
1. D-Fructose 6-phosphate + D-Glyceraldehyde 3-phosphate <=> D-Erythrose 4-phosphate + D-Xylulose 5-phosphate (R01067, EC 2.2.1.1). Catalysed by transketolase: tkt (LRK53_17110), tkt (LRK53_18090).
2. D-Erythrose 4-phosphate + D-Fructose 6-phosphate <=> Sedoheptulose 7-phosphate + D-Glyceraldehyde 3-phosphate. Sedoheptulose 7-phosphate + D-Glyceraldehyde 3-phosphate <=> D-Erythrose 4-phosphate + D-Fructose 6-phosphate (R08575, EC 2.2.1.2). Catalysed by transaldolase: tal (LRK53_18075).
3. Sedoheptulose 7-phosphate + D-Glyceraldehyde 3-phosphate <=> D-Ribose 5-phosphate + D-Xylulose 5-phosphate (R01641, EC 2.2.1.1). Catalysed by transketolase: tkt.
4. D-Xylulose 5-phosphate <=> D-Ribulose 5-phosphate. D-Ribulose 5-phosphate <=> D-Xylulose 5-phosphate (R01529, EC 5.1.3.1). Catalysed by ribulose-phosphate 3-epimerase: rpe (LRK53_17105).
5. D-Ribulose 5-phosphate <=> D-Ribose 5-phosphate. D-Ribose 5-phosphate <=> D-Ribulose 5-phosphate (R01056, EC 5.3.1.6). Catalysed by ribose 5-phosphate isomerase A: rpiA (LRK53_16900).

Citrate cycle, first carbon oxidation, oxaloacetate => 2-oxoglutarate (module M00010, complete in this genome):
1. Oxaloacetate + Acetyl-CoA => Citrate. Citrate + CoA <=> Acetyl-CoA + H2O + Oxaloacetate (R00351, EC 2.3.3.1, 2.3.3.5). Catalysed by citrate synthase: LRK53_16720; 2-methylcitrate synthase: prpC (LRK53_09465).
2. Citrate => Isocitrate. Citrate <=> cis-Aconitate + H2O (R01325, EC 4.2.1.3). Catalysed by aconitate hydratase: acnA (LRK53_09345), LRK53_17225. Then: Isocitrate <=> cis-Aconitate + H2O (R01900, EC 4.2.1.3). Catalysed by aconitate hydratase: acnA, LRK53_17225. Alternatively: Citrate <=> Isocitrate (R01324, EC 4.2.1.3). Catalysed by aconitate hydratase: acnA, LRK53_17225.
3. Isocitrate => 2-Oxoglutarate. Isocitrate + NADP+ <=> Oxalosuccinate + NADPH + H+ (R01899, EC 1.1.1.42). Catalysed by isocitrate dehydrogenase: LRK53_02675. Then: Oxalosuccinate <=> 2-Oxoglutarate + CO2 (R00268, EC 1.1.1.42). Catalysed by isocitrate dehydrogenase: LRK53_02675. Alternatively: Isocitrate + NADP+ <=> 2-Oxoglutarate + CO2 + NADPH + H+ (R00267, EC 1.1.1.42). Catalysed by isocitrate dehydrogenase: LRK53_02675. Alternatively: Isocitrate + NAD+ <=> 2-Oxoglutarate + CO2 + NADH + H+ (R00709, EC 1.1.1.41). Catalysed by isocitrate dehydrogenase (NAD+): LRK53_13565.

Phenylalanine biosynthesis, chorismate => phenylpyruvate => phenylalanine (module M00024, complete in this genome):
1. Chorismate <=> Prephenate (R01715, EC 5.4.99.5). Catalysed by chorismate mutase / prephenate dehydratase: pheA (LRK53_09755).
2. Prephenate => Phenylpyruvate. Prephenate <=> Phenylpyruvate + H2O + CO2 (R01373, EC 4.2.1.51). Catalysed by chorismate mutase / prephenate dehydratase: pheA.
3. Phenylpyruvate => L-Phenylalanine. L-Phenylalanine + 2-Oxoglutarate <=> Phenylpyruvate + L-Glutamate (R00694, EC 2.6.1.1, 2.6.1.57, 2.6.1.9). Catalysed by aspartate aminotransferase: LRK53_09430; histidinol-phosphate aminotransferase: hisC; aromatic-amino-acid transaminase: LRK53_03475.

Proline biosynthesis, glutamate => proline (module M00015, complete in this genome):
1. L-Glutamate => L-Glutamyl 5-phosphate. ATP + L-Glutamate <=> ADP + L-Glutamyl 5-phosphate (R00239, EC 2.7.2.11). Catalysed by glutamate 5-kinase: proB (LRK53_07570).
2. L-Glutamyl 5-phosphate => L-Glutamate 5-semialdehyde. L-Glutamate 5-semialdehyde + Orthophosphate + NADP+ <=> L-Glutamyl 5-phosphate + NADPH + H+ (R03313, EC 1.2.1.41). Catalysed by glutamate-5-semialdehyde dehydrogenase: LRK53_07575.
3. L-Glutamate 5-semialdehyde => (S)-1-Pyrroline-5-carboxylate. L-Glutamate 5-semialdehyde <=> (S)-1-Pyrroline-5-carboxylate + H2O (R03314). Non-enzymatic.
4. (S)-1-Pyrroline-5-carboxylate => L-Proline. L-Proline + NADP+ <=> (S)-1-Pyrroline-5-carboxylate + NADPH + H+ (R01251, EC 1.5.1.2). Catalysed by pyrroline-5-carboxylate reductase: proC (LRK53_05680).

Cysteine biosynthesis, homocysteine + serine => cysteine (module M00338, complete in this genome):
1. L-Serine + L-Homocysteine => L-Cystathionine. L-Serine + L-Homocysteine <=> L-Cystathionine + H2O (R01290, EC 4.2.1.22). Catalysed by cystathionine beta-synthase: LRK53_04315.
2. L-Cystathionine => L-Cysteine. L-Cystathionine + H2O <=> L-Cysteine + Ammonia + 2-Oxobutanoate (R01001, EC 4.4.1.1). Catalysed by cystathionine gamma-lyase: LRK53_04370.

Methionine biosynthesis, aspartate => homoserine => methionine (module M00017, partly present):
1. L-Aspartate => 4-Phospho-L-aspartate. Reaction R00480 (LRK53_15945), as in step 1 of module M00016.
2. 4-Phospho-L-aspartate => L-Aspartate 4-semialdehyde. Reaction R02291 (LRK53_08320), as in step 2 of module M00016.
3. L-Aspartate 4-semialdehyde => L-Homoserine. Reaction R01773 (LRK53_03165, LRK53_04705), as in step 3 of module M00018. Alternatively: Reaction R01775 (LRK53_03165, LRK53_04705), as in step 3 of module M00018.
4. L-Homoserine => O-Succinyl-L-homoserine. Succinyl-CoA + L-Homoserine <=> CoA + O-Succinyl-L-homoserine (R01777, EC 2.3.1.46). Catalysed by homoserine O-acetyltransferase/O-succinyltransferase: LRK53_04695, LRK53_12750.
5. O-Succinyl-L-homoserine => L-Cystathionine. O-Succinyl-L-homoserine + L-Cysteine <=> L-Cystathionine + Succinate (R03260, EC 2.5.1.48). Catalysed by cystathionine gamma-synthase: metB (LRK53_04700).
6. From the product of step 3: L-Homoserine => O-Phospho-L-homoserine. Reaction R01771 (LRK53_03160), as in step 4 of module M00018.
7. O-Phospho-L-homoserine => L-Cystathionine. Reaction R13363. No gene is listed for this step.
8. L-Cystathionine => L-Homocysteine. Reaction R01286. No gene is listed for this step.
9. L-Homocysteine => L-Methionine. 5-Methyltetrahydrofolate + L-Homocysteine <=> Tetrahydrofolate + L-Methionine (R00946, EC 2.1.1.13). Catalysed by 5-methyltetrahydrofolate--homocysteine methyltransferase: metH (LRK53_07915), LRK53_07920.

Isoleucine biosynthesis, pyruvate => 2-oxobutanoate (module M00535, partly present):
1. Pyruvate => (R)-2-Methylmalate. Reaction R07399. No gene is listed for this step.
2. (R)-2-Methylmalate => 2-Methylmaleate. (R)-2-Methylmalate <=> 2-Methylmaleate + H2O (R03896, EC 4.2.1.35). Catalysed by 3-isopropylmalate/(R)-2-methylmalate dehydratase large subunit: leuC (LRK53_03110), leuC (LRK53_16375); 3-isopropylmalate/(R)-2-methylmalate dehydratase small subunit: leuD (LRK53_03105), leuD (LRK53_16370).
3. 2-Methylmaleate => D-erythro-3-Methylmalate. 2-Methylmaleate + H2O <=> D-erythro-3-Methylmalate (R03898, EC 4.2.1.35). Catalysed by 3-isopropylmalate/(R)-2-methylmalate dehydratase large subunit: leuC; 3-isopropylmalate/(R)-2-methylmalate dehydratase small subunit: leuD.
4. D-erythro-3-Methylmalate => 2-Oxobutanoate. 2-Oxobutanoate + CO2 + NADH + H+ <=> D-erythro-3-Methylmalate + NAD+ (R00994, EC 1.1.1.85). Catalysed by 3-isopropylmalate dehydrogenase: leuB (LRK53_03100).

Serine biosynthesis, glycerate-3P => serine (module M00020, partly present):
1. 3-Phospho-D-glycerate <=> 3-Phosphonooxypyruvate. 3-Phospho-D-glycerate + NAD+ <=> 3-Phosphonooxypyruvate + NADH + H+ (R01513, EC 1.1.1.95). Catalysed by D-3-phosphoglycerate dehydrogenase / 2-oxoglutarate reductase: serA (LRK53_06795).
2. 3-Phosphonooxypyruvate <=> O-Phospho-L-serine. O-Phospho-L-serine + 2-Oxoglutarate <=> 3-Phosphonooxypyruvate + L-Glutamate (R04173, EC 2.6.1.52). Catalysed by phosphoserine aminotransferase: serC (LRK53_09750).
3. O-Phospho-L-serine => L-Serine. Reaction R00582. No gene is listed for this step.

Further reactions:
- L-Threonine => 2-Oxobutanoate. L-Threonine <=> 2-Oxobutanoate + Ammonia (R00996, EC 4.3.1.19). Catalysed by threonine dehydratase: LRK53_02990, ilvA (LRK53_03075).
- L-Methionine => S-Adenosyl-L-methionine. Orthophosphate + Diphosphate + S-Adenosyl-L-methionine <=> ATP + L-Methionine + H2O (R00177, EC 2.5.1.6). Catalysed by S-adenosylmethionine synthetase: metK (LRK53_16455).
- S-Ribosyl-L-homocysteine => L-Homocysteine. S-Ribosyl-L-homocysteine <=> (S)-4,5-Dihydroxypentane-2,3-dione + L-Homocysteine (R01291, EC 4.4.1.21). Catalysed by S-ribosylhomocysteine lyase: LRK53_03185.
- N-Acetylornithine => L-Ornithine. N-Acetylornithine + H2O <=> Acetate + L-Ornithine (R00669, EC 3.5.1.16). Catalysed by acetylornithine deacetylase: LRK53_07550.
- L-Arginine => L-Ornithine + Urea. L-Arginine + H2O <=> L-Ornithine + Urea (R00551, EC 3.5.3.1). Catalysed by arginase: rocF (LRK53_17340).
- D-Fructose 6-phosphate <=> D-Fructose 1,6-bisphosphate. ATP + D-Fructose 6-phosphate <=> ADP + D-Fructose 1,6-bisphosphate (R00756, EC 2.7.1.11). Catalysed by ATP-dependent phosphofructokinase / diphosphate-dependent phosphofructokinase: LRK53_01790.
- D-Fructose 1,6-bisphosphate <=> D-Glyceraldehyde 3-phosphate. D-Fructose 1,6-bisphosphate <=> Glycerone phosphate + D-Glyceraldehyde 3-phosphate (R01068, EC 4.1.2.13). Catalysed by fructose-bisphosphate aldolase, class I: LRK53_17125.
- 3-(4-Hydroxyphenyl)pyruvate => L-Tyrosine. L-Tyrosine + 2-Oxoglutarate <=> 3-(4-Hydroxyphenyl)pyruvate + L-Glutamate (R00734, EC 2.6.1.1, 2.6.1.57, 2.6.1.9). Catalysed by aspartate aminotransferase: LRK53_09430; histidinol-phosphate aminotransferase: hisC; aromatic-amino-acid transaminase: LRK53_03475.
- Prephenate => L-Arogenate. Oxaloacetate + L-Arogenate <=> L-Aspartate + Prephenate (R01731, EC 2.6.1.57). Catalysed by aromatic-amino-acid transaminase: LRK53_03475.
- L-Arogenate => L-Phenylalanine. L-Arogenate <=> L-Phenylalanine + H2O + CO2 (R00691, EC 4.2.1.51). Catalysed by chorismate mutase / prephenate dehydratase: pheA.
- O-Acetyl-L-serine + Hydrogen sulfide => L-Cysteine. O-Acetyl-L-serine + Hydrogen sulfide <=> L-Cysteine + Acetate (R00897, EC 2.5.1.47). Catalysed by cysteine synthase: LRK53_04690, cysK (LRK53_09205), LRK53_12330, LRK53_14550.
- D-Ribose 5-phosphate => 5-Phospho-alpha-D-ribose 1-diphosphate. ATP + D-Ribose 5-phosphate <=> AMP + 5-Phospho-alpha-D-ribose 1-diphosphate (R01049, EC 2.7.6.1). Catalysed by ribose-phosphate pyrophosphokinase: LRK53_06245, LRK53_11080.
- 3-Methyl-2-oxobutanoic acid => alpha-Isopropylmalate. alpha-Isopropylmalate + CoA <=> Acetyl-CoA + 3-Methyl-2-oxobutanoic acid + H2O (R01213, EC 2.3.3.13). Catalysed by 2-isopropylmalate synthase: LRK53_03120.
- alpha-Isopropylmalate => (2R,3S)-3-Isopropylmalate. (2R,3S)-3-Isopropylmalate <=> alpha-Isopropylmalate (R10170, EC 4.2.1.33). Catalysed by 3-isopropylmalate/(R)-2-methylmalate dehydratase large subunit: leuC; 3-isopropylmalate/(R)-2-methylmalate dehydratase small subunit: leuD.
- (2R,3S)-3-Isopropylmalate => 4-Methyl-2-oxopentanoate. (2R,3S)-3-Isopropylmalate + NAD+ <=> 4-Methyl-2-oxopentanoate + CO2 + NADH + H+ (R10052, EC 1.1.1.85). Catalysed by 3-isopropylmalate dehydrogenase: leuB.
- L-Aspartate <=> Oxaloacetate. L-Aspartate + 2-Oxoglutarate <=> Oxaloacetate + L-Glutamate (R00355, EC 2.6.1.1). Catalysed by aspartate aminotransferase: LRK53_09430.
- L-Aspartate => L-Asparagine. ATP + L-Aspartate + L-Glutamine + H2O <=> AMP + Diphosphate + L-Asparagine + L-Glutamate (R00578, EC 6.3.5.4). Catalysed by asparagine synthase (glutamine-hydrolysing): asnB (LRK53_09845), LRK53_15385.
- L-Glutamate => L-Glutamine. ATP + L-Glutamate + Ammonia <=> ADP + Orthophosphate + L-Glutamine (R00253, EC 6.3.1.2). Catalysed by glutamine synthetase: glnA (LRK53_00320).
- L-Glutamine => L-Glutamate. 2 L-Glutamate + NADP+ <=> L-Glutamine + 2-Oxoglutarate + NADPH + H+ (R00114, EC 1.4.1.13). Catalysed by glutamate synthase (NADPH) large chain: LRK53_00070; glutamate synthase (NADPH) small chain: LRK53_00065.
- L-Threonine <=> Glycine. L-Threonine <=> Glycine + Acetaldehyde (R00751, EC 4.1.2.48). Catalysed by threonine aldolase: ltaE (LRK53_16110).
- Glycine <=> L-Serine. 5,10-Methylenetetrahydrofolate + Glycine + H2O <=> Tetrahydrofolate + L-Serine (R00945, EC 2.1.2.1). Catalysed by glycine hydroxymethyltransferase: LRK53_05390.
- L-Serine => Pyruvate. L-Serine <=> Pyruvate + Ammonia (R00220, EC 4.3.1.17, 4.3.1.19). Catalysed by L-serine dehydratase: LRK53_04750; threonine dehydratase: LRK53_02990, ilvA.
- 2-Oxoglutarate <=> L-Glutamate. L-Alanine + 2-Oxoglutarate <=> Pyruvate + L-Glutamate (R00258, EC 2.6.1.2). Catalysed by alanine-synthesizing transaminase: LRK53_04055.
- (S)-1-Pyrroline-5-carboxylate => L-Proline. L-Proline + NAD+ <=> (S)-1-Pyrroline-5-carboxylate + NADH + H+ (R01248, EC 1.5.1.2). Catalysed by pyrroline-5-carboxylate reductase: proC.
- O-Phospho-L-serine => L-Cysteine. O-Phospho-L-serine + Hydrogen sulfide <=> L-Cysteine + Orthophosphate (R07274, EC 2.5.1.47). Catalysed by cysteine synthase: LRK53_04690, cysK, LRK53_12330, LRK53_14550.
- L-Phenylalanine => L-Tyrosine. Tetrahydrobiopterin + L-Phenylalanine + Oxygen <=> Dihydrobiopterin + L-Tyrosine + H2O (R01795, EC 1.14.16.1). Catalysed by phenylalanine-4-hydroxylase: phhA (LRK53_00200).
- L-Histidinol => L-Histidine. L-Histidinol + 2 NAD+ + H2O <=> L-Histidine + 2 NADH + 2 H+ (R01158, EC 1.1.1.23). Catalysed by histidinol dehydrogenase: hisD.
- L-Leucine <=> 4-Methyl-2-oxopentanoate. L-Leucine + 2-Oxoglutarate <=> 4-Methyl-2-oxopentanoate + L-Glutamate (R01090, EC 2.6.1.42). Catalysed by branched-chain amino acid aminotransferase: LRK53_03115, LRK53_16515.

Modules complete in this genome:
- Valine/isoleucine biosynthesis, pyruvate => valine / 2-oxobutanoate => isoleucine (M00019)
- Shikimate pathway, phosphoenolpyruvate + erythrose-4P => chorismate (M00022)
- Tryptophan biosynthesis, chorismate => tryptophan (M00023)
- Phenylalanine biosynthesis, chorismate => phenylpyruvate => phenylalanine (M00024)
- Histidine biosynthesis, PRPP => histidine (M00026)
- Ornithine biosynthesis, glutamate => ornithine (M00028)
- Cysteine biosynthesis, homocysteine + serine => cysteine (M00338)
- Citrate cycle, first carbon oxidation, oxaloacetate => 2-oxoglutarate (M00010)
- Glycolysis, core module involving three-carbon compounds (M00002)
- PRPP biosynthesis, ribose-5P => PRPP (M00005)
- Pentose phosphate pathway, non-oxidative phase, fructose-6P => ribose-5P (M00007)
- Proline biosynthesis, glutamate => proline (M00015)
- Lysine biosynthesis, succinyl-DAP pathway, aspartate => lysine (M00016)
- Threonine biosynthesis, aspartate => homoserine => threonine (M00018)
- Isoleucine biosynthesis, threonine => 2-oxobutanoate => isoleucine (M00570)
- Leucine biosynthesis, 2-oxoisovalerate => 2-oxoisocaproate (M00432)
- Arginine biosynthesis, glutamate => acetylcitrulline => arginine (M00845)
